One subsystem of SRR9220675.asm1 (Gibbons-Lab/2021_microbiome_course_data), a genome-scale metabolic model of an organism or community that the file does not name: 5 reactions and 2 genes.
The model file names no subsystems; reactions are grouped by the subsystem or pathway that their identifiers have in BiGG, VMH, KEGG or MetaCyc, so a group may be only a fragment of its pathway.

reaction | equation | compartment | EC | gene rule | PMID
Adenylate kinase (d form) | DAMP + DATP ⇌ 2 DADP | cytosol | - | k141_82_63 | -
3'-Phospho-5'-adenylyl sulfate 3'-phosphohydrolase | H2O + 3'-Phosphoadenylyl sulfate → Adenosine 5'-phosphosulfate + Phosphate | cytosol | 3.1.3.7 | - | -
Adenylate kinase | CMP + CTP ⇌ 2 CDP | cytosol | - | k141_82_63 | -
Adenylate kinase | CTP + DCMP ⇌ CDP + DCDP | cytosol | - | k141_82_63 | -
Nucleoside-diphosphate kinase (ATP dIDP) | ATP + DIDP; 2'-deoxyinosine-5'-diphosphate(3-) ⇌ ADP + DITP(4-) | cytosol | 2.7.4.6 | k141_22_48 or k141_82_63 | -

Subsystem: Nucleotides